One subsystem of AGORA2 Clostridium botulinum A str Hall, a genome-scale metabolic model of Clostridium botulinum A str Hall, version 2.01: 4 reactions and 7 genes.

reaction | equation | compartment | EC | gene rule | PMID
Cystathionine Gamma-Lyase | H2O + selenomethionine <=> 2-Oxobutanoate + Methaneselenol + Ammonium | cytosol | 4.4.1.1 | 441771.6.710.peg | -
Se-Adenosylselenohomocysteine Hydrolase | H2O + Se-Adenosylselenohomocysteine => Adenosine + Selenohomocysteine | cytosol | 3.3.1.1 | g.1489.peg.3279 or g.1489.peg.157 | -
Selanocystathionine Beta-Synthase | Selenohomocysteine + L-serine => H2O + Selenocystathionine | cytosol | 4.2.1.22 | g.1489.peg.3083 | -
Selenophosphate Synthase | ATP + H2O + Selenide => AMP + phosphate + Selenophosphate | cytosol | 2.7.9.3 | ((g.1489.peg.1090)) or ((g.1489.peg.278 or g.1489.peg.1480)) | -

Subsystem: Selenoamino acid metabolism